KBase model GCF_000283575.1: Lysine degradation
Organism: Oscillibacter valericigenes Sjm18-20
5 reactions and 9 genes.
The model file names no subsystems; reactions are grouped by the subsystem or pathway that their identifiers have in BiGG, VMH, KEGG or MetaCyc, so a group may be only a fragment of its pathway.

1. L-lysine carboxy-lyase (cadaverine-forming) (rxn00322_c0), EC 4.1.1.18
   L-Lysine + H+ -> CO2 + Cadaverine  (cytosol)
   Genes: OBV_RS09510 and OBV_RS05760

2. 6-Amino-2-oxohexanoate cyclation (rxn02916_c0)
   2-Oxo-6-aminocaproate -> H2O + H+ + delta1-Piperideine-2-carboxylate  (cytosol)

3. L-Lysine 2,3-aminomutase (rxn00321_c0), EC 5.4.3.2
   L-Lysine <-> L-beta-Lysine  (cytosol)
   Genes: OBV_RS05735

4. Butanoyl-CoA:(acceptor) 2,3-oxidoreductase (rxn00868_c0), EC 1.3.1.44, 1.3.8.1
   NADH + H+ + Crotonyl-CoA -> NAD + Butyryl-CoA  (cytosol)
   Genes: OBV_RS01690 and OBV_RS18730 and OBV_RS07490 and OBV_RS13350 and OBV_RS15365

5. Butanoyl-CoA:acetoacetate CoA-transferase (rxn00994_c0), EC 2.8.3.9
   Butyryl-CoA + Acetoacetate <-> Butyrate + Acetoacetyl-CoA  (cytosol)
   Genes: OBV_RS15395